Path2Models BMID000000142141: Atrazine degradation
Organism: Klebsiella pneumoniae subsp. pneumoniae 1084
3 reactions and 4 genes.
The model assigns no subsystems; reactions are grouped by the KEGG pathway of their KEGG reaction, so a group may be only a fragment of its pathway. Arrows are two-way because the pipeline did not curate directions.

- 2 H(+) + urea + H2O ⇌ CO(2) + 2 NH4(+) in the intracellular. Urea amidohydrolase (EC 3.5.1.5), encoded by A79E_0652 or A79E_0653 or A79E_0654.
- H2O + 4-amino-6-chloro-1,3,5-triazin-2-ol ⇌ 2 H(+) + ammelide + Cl(-) in the intracellular. 4-(ethylamino)-2-hydroxy-6-(isopropylamino)-1,3,5-triazine ethylaminohydrolase (EC 3.5.99.3), encoded by A79E_2217.
- H(+) + 4-ethylamino-6-isopropylamino-1,3,5-triazin-2-ol + H2O ⇌ N-isopropylammelide + ethylamine in the intracellular. 4-(Ethylamino)-2-hydroxy-6-(isopropylamino)-1,3,5-triazine ethylaminohydrolase (EC 3.5.99.3), encoded by A79E_2217.